# Purine metabolism - Wolbachia endosymbiont of Ostrinia furnacalis
KEGG pathway wex00230
Organism: Wolbachia endosymbiont of Ostrinia furnacalis (Prokaryotes > Bacteria > Alphaproteobacteria > Wolbachia)
Projected from a reference pathway through KEGG orthologs, so not all of it need apply to this organism.
Class: Metabolism > Nucleotide metabolism

[De novo purine biosynthesis, PRPP + glutamine => IMP (module M00048, complete in this genome)]
(1) 5-Phospho-alpha-D-ribose 1-diphosphate + L-Glutamine => 5-Phosphoribosylamine. 5-Phosphoribosylamine + Diphosphate + L-Glutamate <=> L-Glutamine + 5-Phospho-alpha-D-ribose 1-diphosphate + H2O (R01072, EC 2.4.2.14). Catalysed by amidophosphoribosyltransferase: M1L25_000210.
(2) 5-Phosphoribosylamine => 5'-Phosphoribosylglycinamide. ATP + 5-Phosphoribosylamine + Glycine <=> ADP + Orthophosphate + 5'-Phosphoribosylglycinamide (R04144, EC 6.3.4.13). Catalysed by phosphoribosylamine---glycine ligase: purD (M1L25_001001).
(3) 5'-Phosphoribosylglycinamide => 5'-Phosphoribosyl-N-formylglycinamide. 10-Formyltetrahydrofolate + 5'-Phosphoribosylglycinamide <=> Tetrahydrofolate + 5'-Phosphoribosyl-N-formylglycinamide (R04325, EC 2.1.2.2). Catalysed by phosphoribosylglycinamide formyltransferase 1: M1L25_001202.
(4) 5'-Phosphoribosyl-N-formylglycinamide => 2-(Formamido)-N1-(5'-phosphoribosyl)acetamidine. ATP + 5'-Phosphoribosyl-N-formylglycinamide + L-Glutamine + H2O <=> ADP + Orthophosphate + 2-(Formamido)-N1-(5'-phosphoribosyl)acetamidine + L-Glutamate (R04463, EC 6.3.5.3). Catalysed by phosphoribosylformylglycinamidine synthase subunit PurQ / glutaminase: M1L25_000152; phosphoribosylformylglycinamidine synthase subunit PurSL: M1L25_000561.
(5) 2-(Formamido)-N1-(5'-phosphoribosyl)acetamidine => Aminoimidazole ribotide. ATP + 2-(Formamido)-N1-(5'-phosphoribosyl)acetamidine <=> ADP + Orthophosphate + Aminoimidazole ribotide (R04208, EC 6.3.3.1). Catalysed by phosphoribosylformylglycinamidine cyclo-ligase: purM (M1L25_000157).
(6) Aminoimidazole ribotide => 5-Carboxyamino-1-(5-phospho-D-ribosyl)imidazole. ATP + Aminoimidazole ribotide + HCO3- <=> ADP + Orthophosphate + 5-Carboxyamino-1-(5-phospho-D-ribosyl)imidazole (R07404, EC 6.3.4.18). Catalysed by 5-(carboxyamino)imidazole ribonucleotide synthase: M1L25_001058.
(7) 5-Carboxyamino-1-(5-phospho-D-ribosyl)imidazole <=> 1-(5-Phospho-D-ribosyl)-5-amino-4-imidazolecarboxylate (R07405, EC 5.4.99.18). Catalysed by 5-(carboxyamino)imidazole ribonucleotide mutase: purE (M1L25_000064).
(8) 1-(5-Phospho-D-ribosyl)-5-amino-4-imidazolecarboxylate <=> 1-(5'-Phosphoribosyl)-5-amino-4-(N-succinocarboxamide)-imidazole. ATP + 1-(5-Phospho-D-ribosyl)-5-amino-4-imidazolecarboxylate + L-Aspartate <=> ADP + Orthophosphate + 1-(5'-Phosphoribosyl)-5-amino-4-(N-succinocarboxamide)-imidazole (R04591, EC 6.3.2.6). Catalysed by phosphoribosylaminoimidazole-succinocarboxamide synthase: M1L25_000156.
(9) 1-(5'-Phosphoribosyl)-5-amino-4-(N-succinocarboxamide)-imidazole <=> 1-(5'-Phosphoribosyl)-5-amino-4-imidazolecarboxamide. 1-(5'-Phosphoribosyl)-5-amino-4-(N-succinocarboxamide)-imidazole <=> Fumarate + 1-(5'-Phosphoribosyl)-5-amino-4-imidazolecarboxamide (R04559, EC 4.3.2.2). Catalysed by adenylosuccinate lyase: M1L25_000889.
(10) 1-(5'-Phosphoribosyl)-5-amino-4-imidazolecarboxamide => 1-(5'-Phosphoribosyl)-5-formamido-4-imidazolecarboxamide. 10-Formyltetrahydrofolate + 1-(5'-Phosphoribosyl)-5-amino-4-imidazolecarboxamide <=> Tetrahydrofolate + 1-(5'-Phosphoribosyl)-5-formamido-4-imidazolecarboxamide (R04560, EC 2.1.2.3). Catalysed by phosphoribosylaminoimidazolecarboxamide formyltransferase / IMP cyclohydrolase: purH (M1L25_001156).
(11) 1-(5'-Phosphoribosyl)-5-formamido-4-imidazolecarboxamide <=> IMP. IMP + H2O <=> 1-(5'-Phosphoribosyl)-5-formamido-4-imidazolecarboxamide (R01127, EC 3.5.4.10). Catalysed by phosphoribosylaminoimidazolecarboxamide formyltransferase / IMP cyclohydrolase: purH.

[Guanine ribonucleotide biosynthesis, IMP => GDP,GTP (module M00050, complete in this genome)]
(1) IMP => Xanthosine 5'-phosphate. IMP + NAD+ + H2O <=> Xanthosine 5'-phosphate + NADH + H+ (R01130, EC 1.1.1.205). Catalysed by IMP dehydrogenase: guaB (M1L25_000991).
(2) Xanthosine 5'-phosphate => GMP. ATP + Xanthosine 5'-phosphate + Ammonia <=> AMP + Diphosphate + GMP (R01230, EC 6.3.5.2). Catalysed by GMP synthase (glutamine-hydrolysing): guaA (M1L25_001147). Alternatively: ATP + Xanthosine 5'-phosphate + L-Glutamine + H2O <=> AMP + Diphosphate + GMP + L-Glutamate (R01231, EC 6.3.5.2). Catalysed by GMP synthase (glutamine-hydrolysing): guaA.
(3) GMP <=> GDP. ATP + GMP <=> ADP + GDP (R00332, EC 2.7.4.8). Catalysed by guanylate kinase: gmk (M1L25_000976).
(4) GDP <=> GTP. ATP + GDP <=> ADP + GTP (R00330, EC 2.7.4.6). Catalysed by nucleoside-diphosphate kinase: ndk (M1L25_001085).

[Adenine ribonucleotide biosynthesis, IMP => ADP,ATP (module M00049, complete in this genome)]
(1) IMP => N6-(1,2-Dicarboxyethyl)-AMP. GTP + IMP + L-Aspartate <=> GDP + Orthophosphate + N6-(1,2-Dicarboxyethyl)-AMP (R01135, EC 6.3.4.4). Catalysed by adenylosuccinate synthase: M1L25_000677.
(2) N6-(1,2-Dicarboxyethyl)-AMP => AMP. N6-(1,2-Dicarboxyethyl)-AMP <=> Fumarate + AMP (R01083, EC 4.3.2.2). Catalysed by adenylosuccinate lyase: M1L25_000889.
(3) AMP <=> ADP. ATP + AMP <=> 2 ADP (R00127, EC 2.7.4.3). Catalysed by adenylate kinase: M1L25_000358.
(4) ADP <=> ATP. ATP + NDP <=> ADP + Nucleoside triphosphate (R00331, EC 2.7.4.6). Catalysed by nucleoside-diphosphate kinase: ndk.

[Deoxyribonucleotide biosynthesis, ADP/GDP/CDP/UDP => dATP/dGTP/dCTP/dUTP (module M00053, complete in this genome)]
(1) ADP => dADP. dADP + Thioredoxin disulfide + H2O <=> Thioredoxin + ADP (R02017, EC 1.17.4.1). Catalysed by ribonucleoside-diphosphate reductase alpha chain: M1L25_000319; ribonucleoside-diphosphate reductase beta chain: M1L25_000666.
(2) dADP <=> dATP. ATP + dADP <=> ADP + dATP (R01137, EC 2.7.4.6). Catalysed by nucleoside-diphosphate kinase: ndk.
(3) New starting compound: GDP => dGDP. dGDP + Thioredoxin disulfide + H2O <=> GDP + Thioredoxin (R02019, EC 1.17.4.1). Catalysed by ribonucleoside-diphosphate reductase alpha chain: M1L25_000319; ribonucleoside-diphosphate reductase beta chain: M1L25_000666.
(4) dGDP <=> dGTP. ATP + dGDP <=> ADP + dGTP (R01857, EC 2.7.4.6). Catalysed by nucleoside-diphosphate kinase: ndk.
(5) New starting compound: CDP => dCDP. dCDP + Thioredoxin disulfide + H2O <=> Thioredoxin + CDP (R02024, EC 1.17.4.1). Catalysed by ribonucleoside-diphosphate reductase alpha chain: M1L25_000319; ribonucleoside-diphosphate reductase beta chain: M1L25_000666.
(6) dCDP => dCTP. ATP + dCDP <=> ADP + dCTP (R02326, EC 2.7.4.6). Catalysed by nucleoside-diphosphate kinase: ndk.
(7) New starting compound: UDP => dUDP. dUDP + Thioredoxin disulfide + H2O <=> Thioredoxin + UDP (R02018, EC 1.17.4.1). Catalysed by ribonucleoside-diphosphate reductase alpha chain: M1L25_000319; ribonucleoside-diphosphate reductase beta chain: M1L25_000666.
(8) dUDP => dUTP. ATP + dUDP <=> ADP + dUTP (R02331, EC 2.7.4.6). Catalysed by nucleoside-diphosphate kinase: ndk.

[Further reactions]
- IMP => Inosine. IMP + H2O <=> Inosine + Orthophosphate (R01126, EC 3.1.3.5). Catalysed by 5'/3'-nucleotidase: surE (M1L25_001064).
- AMP => Adenosine. AMP + H2O <=> Adenosine + Orthophosphate (R00183, EC 3.1.3.5). Catalysed by 5'/3'-nucleotidase: surE.
- GMP => Guanosine. GMP + H2O <=> Guanosine + Orthophosphate (R01227, EC 3.1.3.5). Catalysed by 5'/3'-nucleotidase: surE.
- D-Ribose 5-phosphate => 5-Phospho-alpha-D-ribose 1-diphosphate. ATP + D-Ribose 5-phosphate <=> AMP + 5-Phospho-alpha-D-ribose 1-diphosphate (R01049, EC 2.7.6.1). Catalysed by ribose-phosphate pyrophosphokinase: M1L25_000554.
- dAMP <=> dADP. ATP + dAMP <=> ADP + dADP (R01547, EC 2.7.4.3). Catalysed by adenylate kinase: M1L25_000358.
- dAMP <=> Deoxyadenosine. dAMP + H2O <=> Deoxyadenosine + Orthophosphate (R02088, EC 3.1.3.5). Catalysed by 5'/3'-nucleotidase: surE.
- Xanthosine 5'-phosphate => Xanthosine. Xanthosine 5'-phosphate + H2O <=> Xanthosine + Orthophosphate (R02719, EC 3.1.3.5). Catalysed by 5'/3'-nucleotidase: surE.
- dGMP <=> Deoxyguanosine. dGMP + H2O <=> Deoxyguanosine + Orthophosphate (R01968, EC 3.1.3.5). Catalysed by 5'/3'-nucleotidase: surE.
- dGMP <=> dGDP. ATP + dGMP <=> ADP + dGDP (R02090, EC 2.7.4.8). Catalysed by guanylate kinase: gmk.
- N6-Succino-2-amino-2'-deoxyadenylate => dZMP. N6-Succino-2-amino-2'-deoxyadenylate <=> dZMP + Fumarate (R12851, EC 4.3.2.2). Catalysed by adenylosuccinate lyase: M1L25_000889.
- dZMP => dZDP. dZMP + ATP <=> dZDP + ADP (R12852, EC 2.7.4.8). Catalysed by guanylate kinase: gmk.
- dZDP => dZTP. dZDP + ATP <=> dZTP + ADP (R12853, EC 2.7.4.6). Catalysed by nucleoside-diphosphate kinase: ndk.
- dGTP => Deoxyguanosine. dGTP + H2O <=> Deoxyguanosine + Triphosphate (R01856, EC 3.1.5.1). Catalysed by dGTPase: M1L25_000016.
- IDP <=> ITP. ATP + IDP <=> ADP + ITP (R00722, EC 2.7.4.6). Catalysed by nucleoside-diphosphate kinase: ndk.
- dIDP <=> dITP. ATP + dIDP <=> ADP + dITP (R03530, EC 2.7.4.6). Catalysed by nucleoside-diphosphate kinase: ndk.
- 3'-AMP => Adenosine. 3'-AMP + H2O <=> Adenosine + Orthophosphate (R01562, EC 3.1.3.6). Catalysed by 5'/3'-nucleotidase: surE.
- Guanosine 3'-phosphate => Guanosine. Guanosine 3'-phosphate + H2O <=> Guanosine + Orthophosphate (R02148, EC 3.1.3.6). Catalysed by 5'/3'-nucleotidase: surE.

[Modules complete in this genome]
- De novo purine biosynthesis, PRPP + glutamine => IMP (M00048)
- Adenine ribonucleotide biosynthesis, IMP => ADP,ATP (M00049)
- Guanine ribonucleotide biosynthesis, IMP => GDP,GTP (M00050)
- Deoxyribonucleotide biosynthesis, ADP/GDP/CDP/UDP => dATP/dGTP/dCTP/dUTP (M00053)
- PRPP biosynthesis, ribose-5P => PRPP (M00005)
